# Integrated stress response (ISR) signaling pathway - Salmonella enterica subsp. enterica serovar Typhimurium T000240
KEGG pathway sem04156
Organism: Salmonella enterica subsp. enterica serovar Typhimurium T000240 (Prokaryotes > Bacteria > Enterobacteria > Salmonella)
The steps and any description are KEGG's general ones. This genome's genes are matched to them by orthology.
Class: Cellular Processes > Cell growth and death

## Genes
- dnaK (STMDT12_C00120): molecular chaperone DnaK [K04043]
- groEL (STMDT12_C44620): chaperonin GroEL [K04077; EC 5.6.1.7]
- STMDT12_C05500: heat shock protein 90 [K04079]
